Organism: Saccharomyces cerevisiae
Category: Metabolite Pathway / Metabolic

Summary
The biosynthesis of cardiolipin (CL) begins in the endoplasmic reticulum. Glycerone phosphate interacts with an NADPH resulting in the release of NADP and glycerol 3-phosphate. Glycerol 3-phosphate reacts with glycerol-3-phosphate O-acyltransferase resulting in the release of 1-acyl-sn-glycerol 3-phosphate (lysophosphatidic acid or LysoPA). The resulting compound reacts with an acyl-CoA via lysophosphatidate acyltransferase, resulting in the release of a phosphatidic acid (PA or 1,2-diacyl-sn-glycerol 3-phosphate). Phosphatidic acid is transported to the mitochondrial outer membrane. Once in, it gets transported into the mitochondrial inner membrane. The phosphatidic acid reacts with cytidine triphosphate through a phosphatidate cytidyltransferase resulting in the release of a CDP-diacylglycerol (CDP-DG). The resulting compound reacts with a glycerol 3-phosphate through a CDP-diacylglycerol-glycerol-3-phosphate 3-phosphatidyltransferase resulting in the release of cytidine monophosphate and phosphatidylglycerophosphate (PGP). PGP reacts with phosphatidylglycerophosphatase GEP4 resulting in the release of phosphatidylglycerol (PG). PG reacts with a CDP-DG through a cardiolipin synthase resulting in the release of CL and cytidine monophosphate. Cardiolipin remodelling begins with the removal of an acyl chain to form 1-monolysocardiolipin (1-MLCL) via the lipase Cld1p. This is followed by the enzyme Taz1p transferring an acyl chain from a phospholipid (e.g. phosphatidylcholine) to reform cardiolipin.

Proteins
Glycerol-3-phosphate O-acyltransferase 2 (GPT2, P36148); Glycerol-3-phosphate O-acyltransferase 1 (SCT1, P32784); acyl-CoA:lyso-phospholipid acyltransferase (ALE1, Q08548); Probable 1-acyl-sn-glycerol-3-phosphate acyltransferase (SLC1, P33333); Lipase 4 (TGL4, P36165); Lysophosphatidic acid:oleoyl-CoA acyltransferase 1 (LOA1, Q06508); Lipase 5 (TGL5, Q12043); CDP-diacylglycerol--glycerol-3-phosphate 3-phosphatidyltransferase (PGS1, P25578); Phosphatidate cytidylyltransferase, mitochondrial (TAM41, P53230); Phosphatidylglycerophosphatase GEP4, mitochondrial (GEP4, P38812); Protein UPS1, mitochondrial (UPS1, Q05776); Mitochondrial distribution and morphology protein 34 (MDM34, P53083); Phosphatidate cytidylyltransferase (CDS1, P38221); Mitochondrial distribution and morphology protein 35 (MDM35, O60200); Maintenance of mitochondrial morphology protein 1 (MMM1, P41800); Mitochondrial distribution and morphology protein 10 (MDM10, P18409); Mitochondrial distribution and morphology protein 12 (MDM12, Q92328); Cardiolipin synthase (CMP-forming) (CRD1, Q07560); lipase Cldp1 (CENPK1137D_3078, N1P9W4); transacylase Taz1p (CENPK1137D_1833, N1NWI7)

Metabolites
(2E)-Hexadecenoyl-CoA; 1-MLCL(0:0/16:0/16:0/16:0); 1-palmitoylglycerol 3-phosphate; 2-MLCL(16:0/16:0/16:0/0:0); CDP-DG(10:0/15:1(9Z)); CDP-DG(22:0/25:1(9Z)); CL(10:0/15:1(9Z)/22:0/25:1(9Z)); Coenzyme A; Cytidine monophosphate; Cytidine triphosphate; Glycerol 3-phosphate; Glycerone phosphate; Hydrogen Ion; NADP; NADPH; PA(10:0/15:1(9Z)); PG(16:0/16:0); PGP(16:0/16:0); Palmityl-CoA; Phosphate; Pyrophosphate; Water

Reactions and transport
1. Hydrogen Ion + Glycerone phosphate + NADPH => NADP + Glycerol 3-phosphate
2. (2E)-Hexadecenoyl-CoA + Glycerol 3-phosphate => Coenzyme A + 1-palmitoylglycerol 3-phosphate; enzyme: Glycerol-3-phosphate O-acyltransferase (GPT2, SCT1)
3. Palmityl-CoA + 1-palmitoylglycerol 3-phosphate => Coenzyme A + PA(10:0/15:1(9Z)); enzyme: oleoyl-CoA: lysophosphatidate acyltransferase (LOA1, ALE1, TGL4, SLC1, TGL5)
4. Transport: PA(10:0/15:1(9Z)) [Endoplasmic Reticulum] => PA(10:0/15:1(9Z)) [Mitochondrial Outer Membrane]; transporter: ERMES COMPLEX (MMM1, MDM12, MDM10, MDM34)
5. Transport: PA(10:0/15:1(9Z)) [Mitochondrial Outer Membrane] => PA(10:0/15:1(9Z)) [Inner Membrane]; transporter: Ups1/Mdm35p heterodimer (UPS1, MDM35)
6. Cytidine triphosphate + PA(10:0/15:1(9Z)) + Hydrogen Ion => Pyrophosphate + CDP-DG(10:0/15:1(9Z)); enzyme: Phosphatidate cytidylyltransferase (CDS1, TAM41); EC 2.7.7.41
7. Glycerol 3-phosphate + CDP-DG(10:0/15:1(9Z)) => Cytidine monophosphate + PGP(16:0/16:0) + Hydrogen Ion; enzyme: CDP-diacylglycerol--glycerol-3-phosphate 3-phosphatidyltransferase (PGS1); EC 2.7.8.5
8. Water + PGP(16:0/16:0) => PG(16:0/16:0) + Phosphate; enzyme: Phosphatidylglycerophosphatase GEP4, mitochondrial (GEP4); EC 3.1.3.27
9. PG(16:0/16:0) + CDP-DG(22:0/25:1(9Z)) => Cytidine monophosphate + Hydrogen Ion + CL(10:0/15:1(9Z)/22:0/25:1(9Z)); enzyme: Cardiolipin synthase (CMP-forming) (CRD1); EC 2.7.8.41
10. CL(10:0/15:1(9Z)/22:0/25:1(9Z)) => CL(10:0/15:1(9Z)/22:0/25:1(9Z)) (the change is not specified)
11. CL(10:0/15:1(9Z)/22:0/25:1(9Z)) => 1-MLCL(0:0/16:0/16:0/16:0); enzyme: lipase Cldp1 (CENPK1137D_3078)
12. 1-MLCL(0:0/16:0/16:0/16:0) => 2-MLCL(16:0/16:0/16:0/0:0)
13. 2-MLCL(16:0/16:0/16:0/0:0) => 2-MLCL(16:0/16:0/16:0/0:0) (the change is not specified)
14. 2-MLCL(16:0/16:0/16:0/0:0) => CL(10:0/15:1(9Z)/22:0/25:1(9Z)); enzyme: transacylase Taz1p (CENPK1137D_1833)

References
PMID 8196651, PMID 7961476, PMID 15210723, PMID 7476212, PMID 8789261, PMID 9169874, PMID 11544256, PMID 8196765, PMID 24374639, PMID 7608137, PMID 1332308, PMID 8972579, PMID 8203164

Pathway: Cardiolipin Biosynthesis CL(10:0/15:1(9Z)/22:0/25:1(9Z)) (SMP0004348, PW005146)